One subsystem of KBase model GCF_000959725.1, a genome-scale metabolic model of Burkholderia gladioli: 28 reactions and 58 genes.
The model file names no subsystems; reactions are grouped by the subsystem or pathway that their identifiers have in BiGG, VMH, KEGG or MetaCyc, so a group may be only a fragment of its pathway.

reaction | equation | compartment | EC | gene rule | PMID
ATP:L-aspartate 4-phosphotransferase | ATP + L-Aspartate <=> ADP + 4-Phospho-L-aspartate | cytosol | 2.7.2.4 | BM43_RS17370 | -
L-Aspartate-4-semialdehyde:NADP+ oxidoreductase (phosphorylating) | NADPH + H+ + 4-Phospho-L-aspartate => NADP + Phosphate + L-Aspartate4-semialdehyde | cytosol | 1.2.1.11 | BM43_RS08185 | -
L-Homoserine:NAD+ oxidoreductase | NAD + L-Homoserine <=> NADH + H+ + L-Aspartate4-semialdehyde | cytosol | 1.1.1.3 | BM43_RS16300 and BM43_RS34825 and BM43_RS35895 | -
L-Homoserine:NADP+ oxidoreductase | NADP + L-Homoserine <=> NADPH + H+ + L-Aspartate4-semialdehyde | cytosol | 1.1.1.3 | BM43_RS34825 and BM43_RS35895 and BM43_RS16300 | -
ATP:(R)-glycerate 3-phosphotransferase | ATP + Glycerate <=> ADP + H+ + 3-Phosphoglycerate | cytosol | 2.7.1.31 | BM43_RS35205 | -
3-Phospho-D-glycerate:NAD+ 2-oxidoreductase | NAD + 3-Phosphoglycerate <=> NADH + H+ + 3-Phosphonooxypyruvate | cytosol | 1.1.1.95 | BM43_RS08705 and BM43_RS02310 and BM43_RS11660 and BM43_RS34060 and BM43_RS23515 and BM43_RS16335 and BM43_RS02715 and BM43_RS12555 and BM43_RS25140 and BM43_RS09370 and BM43_RS22530 | -
3-Phosphoserine:2-oxoglutarate aminotransferase | 2-Oxoglutarate + phosphoserine <=> L-Glutamate + 3-Phosphonooxypyruvate | cytosol | 2.6.1.52 | BM43_RS30710 and BM43_RS28370 | -
Sarcosine:oxygen oxidoreductase (demethylating) | H2O + O2 + Sarcosine => H2O2 + Glycine + Formaldehyde | cytosol | 1.5.3.1 | BM43_RS04765 and BM43_RS36855 and BM43_RS36850 and BM43_RS02160 and BM43_RS02150 | -
5,10-Methylenetetrahydrofolate:glycine hydroxymethyltransferase | H2O + Glycine + 5-10-Methylenetetrahydrofolate <=> L-Serine + Tetrahydrofolate | cytosol | 2.1.2.1 | BM43_RS27295 and BM43_RS16600 | -
L-serine ammonia-lyase | L-Serine => NH3 + Pyruvate | cytosol | 4.2.1.13, 4.3.1.17, 4.3.1.19 | BM43_RS24250 and BM43_RS02145 | -
L-Serine:pyruvate aminotransferase | Pyruvate + L-Serine <=> L-Alanine + Hydroxypyruvate | cytosol | 2.6.1.51 | BM43_RS27395 | -
D-Glycerate:NADP+ 2-oxidoreductase | NADP + Glycerate <=> NADPH + H+ + Hydroxypyruvate | cytosol | 1.1.1.79, 1.1.1.81 | BM43_RS28700 and BM43_RS36950 | -
D-Glycerate:NAD+ 2-oxidoreductase | NAD + Glycerate <=> NADH + H+ + Hydroxypyruvate | cytosol | 1.1.1.26, 1.1.1.29, 1.1.1.81 | BM43_RS28700 and BM43_RS36950 | -
L-serine hydro-lyase [adding 1-C-(indol-3-yl)glycerol 3-phosphate; L-tryptophan and glyceraldehyde-3-phosphate-forming] | L-Serine + Indoleglycerol phosphate => H2O + L-Tryptophan + Glyceraldehyde3-phosphate | cytosol | 4.2.1.20 | BM43_RS08165 and BM43_RS08155 | -
S-aminomethyldihydrolipoylprotein:(6S)-tetrahydrofolate aminomethyltransferase (ammonia-forming) | Tetrahydrofolate + S-Aminomethyldihydrolipoylprotein => NH3 + 5-10-Methylenetetrahydrofolate + Dihydrolipolprotein | cytosol | 2.1.2.10 | BM43_RS24265 and BM43_RS24270 | -
dihydrolipoylprotein:NAD+ oxidoreductase | NAD + Dihydrolipolprotein <=> NADH + H+ + Lipoylprotein | cytosol | 1.8.1.4 | (BM43_RS24265 and BM43_RS24260) or BM43_RS24265 | -
glycine:lipoylprotein oxidoreductase (decarboxylating and acceptor-aminomethylating) | Glycine + H+ + Lipoylprotein => CO2 + S-Aminomethyldihydrolipoylprotein | cytosol | 1.4.4.2 | BM43_RS24260 | -
glycine:oxygen oxidoreductase (deaminating) | H2O + O2 + Glycine => NH3 + H2O2 + Glyoxalate | cytosol | 1.4.3.19, 1.4.3.2, 1.4.3.3 | BM43_RS25470 | -
L-threonine acetaldehyde-lyase (glycine-forming) | L-Threonine <=> Glycine + Acetaldehyde | cytosol | 4.1.2.5 | BM43_RS13330 and BM43_RS22770 and BM43_RS04900 and BM43_RS08220 and BM43_RS31015 | -
Acetyl-CoA:glycine C-acetyltransferase | Acetyl-CoA + Glycine <=> CoA + L-2-Amino-acetoacetate | cytosol | 2.3.1.29 | BM43_RS14095 | -
L-Threonine:NAD+ oxidoreductase | NAD + L-Threonine <=> NADH + H+ + L-2-Amino-acetoacetate | cytosol | 1.1.1.103 | BM43_RS14100 | -
ATP:L-homoserine O-phosphotransferase | ATP + L-Homoserine <=> ADP + H+ + O-Phospho-L-homoserine | cytosol | 2.7.1.39 | BM43_RS09590 | -
O-phospho-L-homoserine phosphate-lyase (adding water;L-threonine-forming) | H2O + O-Phospho-L-homoserine => Phosphate + L-Threonine | cytosol | 4.2.3.1, 4.2.99.2 | BM43_RS34820 and BM43_RS36505 | -
L-threonine ammonia-lyase (2-oxobutanoate-forming) | L-Threonine => NH3 + 2-Oxobutyrate | cytosol | 4.3.1.19 | BM43_RS35320 or (BM43_RS03680 and BM43_RS21460) | -
O-phospho-L-serine phosphohydrolase | H2O + phosphoserine => Phosphate + L-Serine | cytosol | 3.1.3.3 | BM43_RS17475 and BM43_RS11640 and BM43_RS29835 and BM43_RS27060 and BM43_RS34490 | -
choline dehydrogenase | NAD + Choline <=> NADH + H+ + Betaine aldehyde | cytosol | 1.1.1.1 | BM43_RS02420 and BM43_RS03810 | -
p-cumic alcohol:NAD+ oxidoreductase | H2O + NAD + Betaine aldehyde => NADH + 2 H+ + BET | cytosol | 1.2.1.8 | BM43_RS02425 | -
p-Cumic alcohol:NADP+ oxidoreductase | H2O + NADP + Betaine aldehyde => NADPH + 2 H+ + BET | cytosol | 1.2.1.8 | BM43_RS02425 | -

Subsystem: Glycine, serine and threonine metabolism